Methane metabolism in Rivularia sp. PCC 7116
Subsystem of Path2Models BMID000000142646, a genome-scale metabolic model of Rivularia sp. PCC 7116. It holds 26 reactions and 39 genes.
The model assigns no subsystems; reactions are grouped by the KEGG pathway of their KEGG reaction, so a group may be only a fragment of its pathway. Arrows are two-way because the pipeline did not curate directions.

reaction | equation | compartment | EC | gene rule | PMID
D-fructose-1,6-bisphosphate D-glyceraldehyde-3-phosphate-lyase (glycerone-phosphate-forming) | D-fructofuranose 1,6-bisphosphate(4-) <=> D-glyceraldehyde 3-phosphate + glycerone phosphate | intracellular | 4.1.2.13 | Riv7116_0444 or Riv7116_4062 | -
ATP:glycerone phosphotransferase | H(+) + ADP + glycerone phosphate <=> ATP + glycerone | intracellular | 2.7.1.29 | Riv7116_6093 or Riv7116_6099 | -
D-Fructose-1,6-bisphosphate 1-phosphohydrolase | H2O + D-fructofuranose 1,6-bisphosphate(4-) <=> beta-D-fructofuranose 6-phosphate(2-) + phosphate | intracellular | 3.1.3.11 | Riv7116_1237 or Riv7116_1476 | -
ATP:D-fructose-6-phosphate 1-phosphotransferase | H(+) + D-fructofuranose 1,6-bisphosphate(4-) + ADP <=> ATP + beta-D-fructofuranose 6-phosphate(2-) | intracellular | 2.7.1.11 | Riv7116_1237 or Riv7116_1476 | -
Acetate:CoA ligase (AMP-forming) | diphosphate(3-) + AMP + acetyl-CoA(4-) <=> CoA + acetate + ATP | intracellular | 6.2.1.1 | Riv7116_0169 | -
ATP:acetate phosphotransferase | acetyl phosphate(2-) + ADP <=> acetate + ATP | intracellular | 2.7.2.1, 2.7.2.15 | Riv7116_3089 | -
3-Phosphoserine:2-oxoglutarate aminotransferase | 2-oxoglutarate + O-phospho-L-serine <=> 3-phospho-hydroxypyruvate + L-glutamate | intracellular | 2.6.1.52 | Riv7116_3746 | -
3-Phospho-D-glycerate:NAD+ 2-oxidoreductase | H(+) + NADH(2-) + 3-phospho-hydroxypyruvate <=> 3-phospho-D-glycerate + NAD(+) | intracellular | 1.1.1.95 | Riv7116_3471 | -
2-Phospho-D-glycerate 2,3-phosphomutase | 3-phospho-D-glycerate <=> 2-phospho-D-glycerate | intracellular | 5.4.2.1, 5.4.2.4 | Riv7116_2468 or Riv7116_2671 or Riv7116_3356 or Riv7116_4001 | -
2-phospho-D-glycerate hydro-lyase (phosphoenolpyruvate-forming) | H2O + phosphoenolpyruvate <=> 2-phospho-D-glycerate | intracellular | 4.2.1.11 | Riv7116_1562 | -
S-(hydroxymethyl)glutathione dehydrogenase | H(+) + NADH(2-) + S-formylglutathionate(1-) <=> S-(hydroxymethyl)glutathione(1-) + NAD(+) | intracellular | 1.-.-.-, 1.1.1.284 | Riv7116_2024 | -
methanol:NAD+ oxidoreductase | H(+) + NADH(2-) + formaldehyde <=> methanol + NAD(+) | intracellular | 1.1.1.244 | Riv7116_4118 | -
Methanol:oxygen oxidereductase | hydrogen peroxide + formaldehyde <=> methanol + dioxygen | intracellular | 1.1.3.13 | Riv7116_4118 | -
methanol:ferricytochrome-c oxidoreductase | 2 H(+) + 2 ferrocytochrome c + formaldehyde <=> methanol + 2 ferricytochrome c | intracellular | 1.1.2.7 | Riv7116_4118 | -
O-phospho-L-serine phosphohydrolase | H2O + O-phospho-L-serine <=> L-serine + phosphate | intracellular | 3.1.3.2, 3.1.3.26, 3.1.3.3, 3.1.3.8 | Riv7116_4446 | -
L-Serine:glyoxylate aminotransferase | L-serine + glyoxylate <=> glycine + 3-hydroxypyruvate | intracellular | 2.6.1.45 | Riv7116_2211 or Riv7116_4195 | -
5,10-Methylenetetrahydrofolate:glycine hydroxymethyltransferase | (6R)-5,10-methylenetetrahydrofolate + H2O + glycine <=> L-serine + (6S)-5,6,7,8-tetrahydrofolate | intracellular | 2.1.2.1 | Riv7116_4195 or Riv7116_3512 | -
5,10-methylenetetrahydromethanopterin:glycine hydroxymethyltransferase | H2O + glycine + 5,10-methylenetetrahydromethanopterin(3-) <=> L-serine + 5,6,7,8-tetrahydromethanopterin(3-) | intracellular | 2.1.2.-, 2.1.2.1 | Riv7116_4195 | -
phosphate:oxaloacetate carboxy-lyase (adding phosphate;phosphoenolpyruvate-forming) | H(+) + oxaloacetate + phosphate <=> CO(2) + H2O + phosphoenolpyruvate | intracellular | 4.1.1.31 | Riv7116_1977 | -
pyruvate:ferredoxin 2-oxidoreductase (CoA-acetylating) | H(+) + CO(2) + reduced ferredoxin + acetyl-CoA(4-) <=> CoA + oxidized ferredoxin + pyruvate | intracellular | 1.2.7.-, 1.2.7.1 | Riv7116_0441 or Riv7116_1613 or Riv7116_2850 or Riv7116_4373 or Riv7116_3394 | -
ATP:pyruvate,water phosphotransferase | H2O + pyruvate + ATP <=> 2 H(+) + AMP + phosphoenolpyruvate + phosphate | intracellular | 2.7.9.2 | Riv7116_1209 or Riv7116_2407 or Riv7116_4676 or Riv7116_2017 or Riv7116_3044 or Riv7116_5925 | -
S-Formylglutathione hydrolase | H2O + S-formylglutathionate(1-) <=> H(+) + formate + glutathione | intracellular | 3.1.2.12 | Riv7116_1046 | -
Hydrogen:Coenzyme F420 oxidoreductase | H(+) + reduced coenzyme F420 <=> H(+) + coenzyme gamma-F420-2(4-) + H2 | intracellular | 1.12.98.1 | Riv7116_3544 | -
Coenzyme B:coenzyme M:methanophenazine oxidoreductase | methanophenazine + coenzyme M + Coenzyme B <=> CoM-S-S-CoB(4-) + dihydromethanophenazine | intracellular | 1.8.98.1 | Riv7116_3622 | -
(R)-2-phospho-3-sulfolactate phosphohydrolase | (2R)-2-O-phosphonato-3-sulfonatolactate(4-) + H2O <=> (R)-3-sulfolactate + phosphate | intracellular | 3.1.3.71 | Riv7116_5573 | -
4-hydroxyphenylpyruvate:5-amino-6-(D-ribitylamino)uracil 4-hydroxybenzyltransferase | 3 H(+) + NH4(+) + 7,8-didemethyl-8-hydroxy-5-deazariboflavin + oxalate(2-) + 2 5'-deoxyadenosine + 2 L-methionine zwitterion <=> H(+) + 3-(4-hydroxyphenyl)pyruvate + 2 S-adenosyl-L-methionine + H2O + 5-amino-6-(D-ribitylamino)uracil | intracellular | 2.5.1.77 | Riv7116_0978 or Riv7116_1180 | -

Genes: Riv7116_0444, Riv7116_4062, Riv7116_1562, Riv7116_2468, Riv7116_2671, Riv7116_3356, Riv7116_4001, Riv7116_1237, Riv7116_1476, Riv7116_0169, Riv7116_2211, Riv7116_4195, Riv7116_3471, Riv7116_3746, Riv7116_4446, Riv7116_3512, Riv7116_3089, Riv7116_6093, Riv7116_6099, Riv7116_1977, Riv7116_1209, Riv7116_2407, Riv7116_4676, Riv7116_2017, Riv7116_3044, Riv7116_5925, Riv7116_1046, Riv7116_2024, Riv7116_3544, Riv7116_3622, Riv7116_5573, Riv7116_0978, Riv7116_1180, Riv7116_4118, Riv7116_0441, Riv7116_1613, Riv7116_2850, Riv7116_4373, Riv7116_3394